Akkermansia muciniphila ATCC BAA-835 (cgj-tang/MAMBO_MCMC_run): Biotin metabolism
Organism: Akkermansia muciniphila
11 reactions and 1 gene.
The model file names no subsystems; reactions are grouped by the subsystem or pathway that their identifiers have in BiGG, VMH, KEGG or MetaCyc, so a group may be only a fragment of its pathway.

1. biotin-[acetyl-CoA-carboxylase] ligase, irreversible, EC 6.2.1.11, 6.3.4.9, 6.3.4.10, 6.3.4.11, 6.3.4.15
   Biotinyl-5'-AMP + Diphosphate -> ATP + Biotin + H+  (cytosol)
   Genes: 349741.23.peg.247

2. biotin-carboxyl-carrier-protein:carbon-dioxide ligase (ADP-forming)
   Holocarboxylase (biotin covalent bound to Lys residue of apoC) + ATP + Bicarbonate -> ADP + Carboxybiotin-carboxyl-carrier protein + H+ + phosphate  (cytosol)
   Genes: 349741.23.peg.247 and 349741.23.peg.247

3. Malonyl-CoA condensation catalyzed by FabH
   H+ + Malonyl-[acyl-carrier protein] + Malonyl-CoA methyl ester -> 3-ketoglutaryl-ACP methyl ester + CO2 + CoA  (cytosol)

4. 3-ketoacyl-ACP-reductase (FabG)
   3-ketoglutaryl-ACP methyl ester + H+ + NADPH -> 3-hydroxyglutaryl-ACP methyl ester + NADP+  (cytosol)

5. 3-hydroxyacyl-ACP-dehydratase (FabZ)
   3-hydroxyglutaryl-ACP methyl ester -> Enoylglutaryl-ACP methyl ester + H2O  (cytosol)

6. Enoyl-ACP-reductase (FabI)
   Enoylglutaryl-ACP methyl ester + H+ + NADPH -> Glutaryl-ACP methyl ester + NADP+  (cytosol)

7. Glutaryl-ACP condensation catalyzed by FabB or FabF
   Glutaryl-ACP methyl ester + H+ + Malonyl-[acyl-carrier protein] -> 3-ketopimeloyl-ACP methyl ester + acyl carrier protein + CO2  (cytosol)

8. 3-ketoacyl-ACP-reductase (FabG)
   3-ketopimeloyl-ACP methyl ester + H+ + NADPH -> 3-hydroxypimeloyl-ACP methyl ester + NADP+  (cytosol)

9. 3-hydroxyacyl-ACP-dehydratase (FabZ)
   3-hydroxypimeloyl-ACP methyl ester -> Enoylpimeloyl-ACP methyl ester + H2O  (cytosol)

10. Enoyl-ACP-reductase (FabI)
   Enoylpimeloyl-ACP methyl ester + H+ + NADPH -> NADP+ + Pimeloyl-ACP methyl ester  (cytosol)

11. Cleavage of ester from pimeloyl-ACP methyl ester (BioH), EC 3.1.1.85
   H2O + Pimeloyl-ACP methyl ester -> H+ + methanol + Pimeloyl-ACP  (cytosol)